Cardiolipin Biosynthesis CL(11:0/11:0/20:0/21:0) (SMP0606402)

Organism: Rattus norvegicus
Category: Metabolite Pathway / Metabolic
Propagated by homology from SMP0182654

Summary:
Cardiolipin (CL) is an important component of the inner mitochondrial membrane where it constitutes about 20% of the total lipid composition. It is essential for the optimal function of numerous enzymes that are involved in mitochondrial energy metabolism (Wikipedia). Cardiolipin biosynthesis occurs mainly in the mitochondria, but there also exists an alternative synthesis route for CDP-diacylglycerol that takes place in the endoplasmic reticulum. This second route may supplement this pathway. All membrane-localized enzymes are coloured dark green in the image. First, dihydroxyacetone phosphate (or glycerone phosphate) from glycolysis is used by the cytosolic enzyme glycerol-3-phosphate dehydrogenase [NAD(+)] to synthesize sn-glycerol 3-phosphate. Second, the mitochondrial outer membrane enzyme glycerol-3-phosphate acyltransferase esterifies an acyl-group to the sn-1 position of sn-glycerol 3-phosphate to form 1-acyl-sn-glycerol 3-phosphate (lysophosphatidic acid or LPA). Third, the enzyme 1-acyl-sn-glycerol-3-phosphate acyltransferase converts LPA into phosphatidic acid (PA or 1,2-diacyl-sn-glycerol 3-phosphate) by esterifying an acyl-group to the sn-2 position of the glycerol backbone. PA is then transferred to the inner mitochondrial membrane to continue cardiolipin synthesis. Fourth, magnesium-dependent phosphatidate cytidylyltransferase catalyzes the conversion of PA into CDP-diacylglycerol. Fifth, CDP-diacylglycerol--glycerol-3-phosphate 3-phosphatidyltransferase synthesizes phosphatidylglycerophosphate (PGP). Sixth, phosphatidylglycerophosphatase and protein-tyrosine phosphatase dephosphorylates PGP to form phosphatidylglycerol (PG). Last, cardiolipin synthase catalyzes the synthesis of cardiolipin by transferring a phosphatidyl group from a second CDP-diacylglycerol to PG. It requires a divalent metal cation cofactor.

References:
PMID 15057822, PMID 22673903, PMID 15489334, PMID 15632090